Lysine metabolism in Staphylococcus aureus M0628
Subsystem of AGORA2 Staphylococcus aureus M0628, a genome-scale metabolic model of Staphylococcus aureus M0628, version 2.01. It holds 8 reactions and 8 genes.

1. 4-hydroxy-tetrahydrodipicolinate synthase
   L-Aspartate 4-semialdehyde + Pyruvate ⇌ 4-hydroxy-tetrahydrodipicolinate + Water + proton  (cytosol)
   Genes: 1158461.3.817.peg

2. 4-hydroxy-tetrahydrodipicolinate reductase
   4-hydroxy-tetrahydrodipicolinate + proton + Nicotinamide adenine dinucleotide - reduced ⇌ Water + Nicotinamide adenine dinucleotide + 2,3,4,5-Tetrahydrodipicolinate  (cytosol)
   Genes: 1158461.3.818.peg

3. L,L-diaminopimelate aminotransferase (irreversible)
   L-glutamate + Water + proton + 2,3,4,5-Tetrahydrodipicolinate → LL-2,6-Diaminoheptanedioate + 2-Oxoglutarate  (cytosol)
   Genes: 1158461.3.819.peg

4. diaminopimelate epimerase, EC 5.1.1.7
   LL-2,6-Diaminoheptanedioate ⇌ meso-2,6-Diaminoheptanedioate  (cytosol)
   Genes: U5C_RS08090
   MetaNetX MNXR1432

5. diaminopimelate decarboxylase, EC 4.1.1.20
   meso-2,6-Diaminoheptanedioate + proton → Carbon dioxide + L-lysine  (cytosol)
   Genes: 1158461.3.1105_21.peg
   MetaNetX MNXR1430

6. lysine decarboxylase, EC 4.1.1.18
   proton + L-lysine → 1,5-Diaminopentane + Carbon dioxide  (cytosol)
   Genes: U5C_RS03985
   MetaNetX MNXR3346

7. Acetyl-L,L-diaminopimelate aminotransferase, EC 2.6.1.-
   2-Oxoglutarate + N6-Acetyl-LL-2,6-diaminoheptanedioate ⇌ N Acetyl L 2 amino 6 oxopimelate + L-glutamate  (cytosol)
   Genes: 1158461.3.820.peg
   MetaNetX MNXR36038

8. N-acetyl-L,L-diaminopimelate deacetylase irreversible
   Water + N6-Acetyl-LL-2,6-diaminoheptanedioate → LL-2,6-Diaminoheptanedioate + Acetate  (cytosol)
   Genes: 1158461.3.821_18.peg

Genes: 1158461.3.819.peg, 1158461.3.818.peg, 1158461.3.817.peg, 1158461.3.820.peg, 1158461.3.821_18.peg, 1158461.3.1105_21.peg, U5C_RS08090, U5C_RS03985